One subsystem of AGORA2 Streptococcus mutans SA38, a genome-scale metabolic model of Streptococcus mutans SA38, version 2.01: 5 reactions and 9 genes.

reaction | equation | compartment | EC | gene rule | PMID
Aminobutyraldehyde Dehydrogenase | 4-Aminobutanal + Water + Nicotinamide adenine dinucleotide → 4-Aminobutanoate + 2 proton + Nicotinamide adenine dinucleotide - reduced | cytosol | 1.2.1.-, 1.2.1.19, 1.2.1.3 | WP_002265864.1 or SMU103_RS05655 | -
beta-Alanyl-CoA cmmonia-lyase | beta-Alanyl-CoA ⇌ proton + Ammonium + acryloyl-CoA(4-) | cytosol | - | SMU103_RS06240 or argH | -
beta-Alanyl-N(pai)-methyl-L-histidine hydrolase | Anserine + Water ⇌ 3-Methylhistidine + beta-alanine | cytosol | - | SMU103_RS03290 | -
N-(D-1-carboxyethyl)-beta-alanine:NAD+ oxidoreductase(beta-alanine-forming) | beta-Alanopine + Water + Nicotinamide adenine dinucleotide ⇌ beta-alanine + proton + Nicotinamide adenine dinucleotide - reduced + Pyruvate | cytosol | - | SMU103_RS01055 or I6L88_RS04590 | -
N-Acetyl-beta-alanine amidohydrolase | Water + N-Acetyl-beta-alanine ⇌ Acetate + beta-alanine | cytosol | - | SMU103_RS07130 or WP_032534846.1 | -

Genes: WP_002265864.1, SMU103_RS05655, SMU103_RS06240, argH, SMU103_RS03290, SMU103_RS01055, I6L88_RS04590, SMU103_RS07130, WP_032534846.1

Subsystem: Beta-alanine metabolism